Transport, extracellular in Lactococcus lactis
Subsystem of Lactococcus lactis subsp cremoris UC509 9 (ModelSEED/AGORA2_models), a genome-scale metabolic model of Lactococcus lactis. It holds 88 reactions and 51 genes.
The model file names no subsystems; reactions are grouped by the subsystem or pathway that their identifiers have in BiGG, VMH, KEGG or MetaCyc, so a group may be only a fragment of its pathway.

reaction | equation | compartment | EC | gene rule | PMID
2OBUTt2r: 2-Oxobutanoate transport via proton symport, reversible | 2-Oxobutanoate [extracellular] + H+ [extracellular] ⇌ 2-Oxobutanoate [cytoplasm] + H+ [cytoplasm] | several | - | - | -
4ABZt2: 4-aminobenzoic acid transport via proton symport | 4-Aminobenzoate [extracellular] + H+ [extracellular] → 4-Aminobenzoate [cytoplasm] + H+ [cytoplasm] | several | - | - | -
5ASAabc: 5-aminosalicylic acid ABC transporter | 5-Aminosalicylic Acid (Mesalamine) [extracellular] + ATP [cytoplasm] + H2O [cytoplasm] → 5-Aminosalicylic Acid (Mesalamine) [cytoplasm] + ADP [cytoplasm] + H+ [cytoplasm] + phosphate [cytoplasm] | several | - | 1111678.3.550_52.peg | -
5ASAp: 5-aminosalicylic acid permease | 5-Aminosalicylic Acid (Mesalamine) [extracellular] ⇌ 5-Aminosalicylic Acid (Mesalamine) [cytoplasm] | several | - | - | -
AC5ASAabc: N-Acetyl-5-Aminosalicylic Acid ABC transporter | N-Acetyl-5-Aminosalicylic Acid [cytoplasm] + ATP [cytoplasm] + H2O [cytoplasm] → N-Acetyl-5-Aminosalicylic Acid [extracellular] + ADP [cytoplasm] + H+ [cytoplasm] + phosphate [cytoplasm] | several | - | 1111678.3.550_52.peg | -
AC5ASAp: N-Acetyl-5-Aminosalicylic Acid permease | N-Acetyl-5-Aminosalicylic Acid [cytoplasm] ⇌ N-Acetyl-5-Aminosalicylic Acid [extracellular] | several | - | - | -
ACALDt: Acetaldehyde Reversible Transport | Acetaldehyde [extracellular] ⇌ Acetaldehyde [cytoplasm] | several | - | - | -
ACISNZDabc: N-Acetylisoniazid ABC transporter | N-Acetylisoniazid [cytoplasm] + ATP [cytoplasm] + H2O [cytoplasm] → N-Acetylisoniazid [extracellular] + ADP [cytoplasm] + H+ [cytoplasm] + phosphate [cytoplasm] | several | - | 1111678.3.550_52.peg | -
ACISNZDp: N-Acetylisoniazid permease | N-Acetylisoniazid [cytoplasm] ⇌ N-Acetylisoniazid [extracellular] | several | - | - | -
ACtr: acetate transporter | Acetate [extracellular] ⇌ Acetate [cytoplasm] | several | - | - | -
ADEt2: adenine transport in via proton symport | Adenine [extracellular] + H+ [extracellular] → Adenine [cytoplasm] + H+ [cytoplasm] | several | - | - | -
ADNCNT3tc: Adenosine Transport Cnt3 | Adenosine [extracellular] + H+ [extracellular] ⇌ Adenosine [cytoplasm] + H+ [cytoplasm] | several | - | - | -
ALAASPabc: L-alanyl-L-aspartate transport via ABC system | L-alanyl-L-aspartate [extracellular] + ATP [cytoplasm] + H2O [cytoplasm] → ADP [cytoplasm] + L-alanyl-L-aspartate [cytoplasm] + H+ [cytoplasm] + phosphate [cytoplasm] | several | - | UC509_RS01845 or UC509_RS08970 or UC509_RS11560 or UC509_RS01835 or UC509_RS08960 or UC509_RS11570 or UC509_RS01840 or UC509_RS01825 or UC509_RS08955 or UC509_RS02660 or UC509_RS01820 or UC509_RS11575 | -
ALAGLNabc: L-alanyl-L-glutamine transport via ABC system | L-alanyl-L-glutamine [extracellular] + ATP [cytoplasm] + H2O [cytoplasm] → ADP [cytoplasm] + L-alanyl-L-glutamine [cytoplasm] + H+ [cytoplasm] + phosphate [cytoplasm] | several | - | UC509_RS11560 or UC509_RS01845 or UC509_RS08970 or UC509_RS01835 or UC509_RS11570 or UC509_RS08960 or UC509_RS01840 or UC509_RS02660 or UC509_RS08955 or UC509_RS01825 or UC509_RS11575 or UC509_RS01820 | -
ALAGLUabc: L-alanyl-L-glutamate transport via ABC system | L-alanyl-L-glutamate [extracellular] + ATP [cytoplasm] + H2O [cytoplasm] → ADP [cytoplasm] + L-alanyl-L-glutamate [cytoplasm] + H+ [cytoplasm] + phosphate [cytoplasm] | several | - | UC509_RS11560 or UC509_RS08970 or UC509_RS01845 or UC509_RS08960 or UC509_RS11570 or UC509_RS01835 or UC509_RS01840 or UC509_RS01820 or UC509_RS11575 or UC509_RS02660 or UC509_RS01825 or UC509_RS08955 | -
ALAGLYabc: L-alanylglycine transport via ABC system | L-alanylglycine [extracellular] + ATP [cytoplasm] + H2O [cytoplasm] → ADP [cytoplasm] + L-alanylglycine [cytoplasm] + H+ [cytoplasm] + phosphate [cytoplasm] | several | - | UC509_RS11560 or UC509_RS08970 or UC509_RS01845 or UC509_RS08960 or UC509_RS11570 or UC509_RS01835 or UC509_RS01840 or UC509_RS02660 or UC509_RS01825 or UC509_RS08955 or UC509_RS01820 or UC509_RS11575 | -
ALAHISabc: L-alanyl-L-histidine transport via ABC system | L-alanyl-L-histidine [extracellular] + ATP [cytoplasm] + H2O [cytoplasm] → ADP [cytoplasm] + L-alanyl-L-histidine [cytoplasm] + H+ [cytoplasm] + phosphate [cytoplasm] | several | - | UC509_RS11560 or UC509_RS01845 or UC509_RS08970 or UC509_RS11570 or UC509_RS08960 or UC509_RS01835 or UC509_RS01840 or UC509_RS08955 or UC509_RS01825 or UC509_RS02660 or UC509_RS11575 or UC509_RS01820 | -
ALALEUabc: L-alanyl-L-leucine transport via ABC system | L-alanyl-L-leucine [extracellular] + ATP [cytoplasm] + H2O [cytoplasm] → ADP [cytoplasm] + L-alanyl-L-leucine [cytoplasm] + H+ [cytoplasm] + phosphate [cytoplasm] | several | - | UC509_RS11560 or UC509_RS08970 or UC509_RS01845 or UC509_RS01835 or UC509_RS11570 or UC509_RS08960 or UC509_RS01840 or UC509_RS01820 or UC509_RS11575 or UC509_RS01825 or UC509_RS08955 or UC509_RS02660 | -
ALAPAT4te: Transport of Alanine via Pat4 | L-alanine [extracellular] ⇌ L-alanine [cytoplasm] | several | - | 1111678.3.873.peg or 1111678.3.1881.peg | -
ALATHRabc: L-alanyl-L-threonine transport via ABC system | L-alanyl-L-threonine [extracellular] + ATP [cytoplasm] + H2O [cytoplasm] → ADP [cytoplasm] + L-alanyl-L-threonine [cytoplasm] + H+ [cytoplasm] + phosphate [cytoplasm] | several | - | UC509_RS08970 or UC509_RS01845 or UC509_RS11560 or UC509_RS08960 or UC509_RS11570 or UC509_RS01835 or UC509_RS01840 or UC509_RS01820 or UC509_RS11575 or UC509_RS01825 or UC509_RS08955 or UC509_RS02660 | -
ARGt2: L arginine transport in via proton symport | L-arginine [extracellular] + H+ [extracellular] → L-arginine [cytoplasm] + H+ [cytoplasm] | several | - | - | -
r1667: Y+Lat2 Utilized Transport | L-arginine [extracellular] + Ornithine [cytoplasm] ⇌ L-arginine [cytoplasm] + Ornithine [extracellular] | several | - | 1111678.3.2113.peg or 1111678.3.2117.peg | -
BTNabc: Biotin transport via ABC system | ATP [cytoplasm] + Biotin [extracellular] + H2O [cytoplasm] → ADP [cytoplasm] + Biotin [cytoplasm] + H+ [cytoplasm] + phosphate [cytoplasm] | several | - | 1111678.3.1835_16.peg or 1111678.3.337_16.peg | -
CAt4i: Calcium transport via proton antiport, irreversible | calcium(2+) [extracellular] + H+ [cytoplasm] → calcium(2+) [cytoplasm] + H+ [extracellular] | several | - | - | -
CD2t6r: cadmium transport out via antiport, reversible | Cadmium [cytoplasm] + H+ [extracellular] + potassium [extracellular] ⇌ Cadmium [extracellular] + H+ [cytoplasm] + potassium [cytoplasm] | several | - | UC509_RS07720 | -
Kt1r: potassium transport via uniport reversible (facilitated diffusion) | potassium [extracellular] ⇌ potassium [cytoplasm] | several | - | - | -
CGLYabc: L-cysteinylglycine transport via ABC system | ATP [cytoplasm] + L-cysteinylglycine [extracellular] + H2O [cytoplasm] → ADP [cytoplasm] + L-cysteinylglycine [cytoplasm] + H+ [cytoplasm] + phosphate [cytoplasm] | several | - | UC509_RS01845 or UC509_RS08970 or UC509_RS11560 or UC509_RS11570 or UC509_RS08960 or UC509_RS01835 or UC509_RS01840 or UC509_RS11575 or UC509_RS01820 or UC509_RS08955 or UC509_RS01825 or UC509_RS02660 | -
CO2t: CO2 Transporter via Diffusion | CO2 [extracellular] ⇌ CO2 [cytoplasm] | several | - | - | -
DFDCYTDabc: Gemcitabine (2,2-difluorodeoxycytidine) Purine nucleoside ABC transporter | ATP [cytoplasm] + Gemcitabine [extracellular] + H2O [cytoplasm] → ADP [cytoplasm] + Gemcitabine [cytoplasm] + H+ [cytoplasm] + phosphate [cytoplasm] | several | - | 1111678.3.1479_22.peg | -
DFDURIte: 2,2-Difluorodeoxyuridine export | 2,2-Difluorodeoxyuridine [cytoplasm] → 2,2-Difluorodeoxyuridine [extracellular] | several | - | 1111678.3.1479_22.peg | -
DRIBabc: Deoxyribose transport via ABC system | ATP [cytoplasm] + 2-deoxy-D-ribose [extracellular] + H2O [cytoplasm] → ADP [cytoplasm] + 2-deoxy-D-ribose [cytoplasm] + H+ [cytoplasm] + phosphate [cytoplasm] | several | - | unknown gene and UC509_RS07925 and unknown genes | -
D_LACt2: D-Lactate Transport via Proton Symport | H+ [extracellular] + D-lactate [extracellular] ⇌ H+ [cytoplasm] + D-lactate [cytoplasm] | several | - | - | -
ETOHt2r: ethanol reversible transport via proton symport | Ethanol [extracellular] + H+ [extracellular] ⇌ Ethanol [cytoplasm] + H+ [cytoplasm] | several | - | - | -
FOLABCCte: Folate Transport by ABCa11 | ATP [cytoplasm] + Folate [cytoplasm] + H2O [cytoplasm] → ADP [cytoplasm] + Folate [extracellular] + H+ [cytoplasm] + phosphate [cytoplasm] | several | - | 1111678.3.288_27.peg or 1111678.3.289_27.peg or 1111678.3.290_26.peg | -
FOLte: Folate secretion | Folate [cytoplasm] → Folate [extracellular] | several | - | - | -
FORt: formate transport via diffusion | Formate [extracellular] ⇌ Formate [cytoplasm] | several | - | - | -
GLYASNabc: Glycyl-L-asparagine transport via ABC system | ATP [cytoplasm] + Glycyl-L-asparagine [extracellular] + H2O [cytoplasm] → ADP [cytoplasm] + Glycyl-L-asparagine [cytoplasm] + H+ [cytoplasm] + phosphate [cytoplasm] | several | - | UC509_RS01845 or UC509_RS08970 or UC509_RS11560 or UC509_RS11570 or UC509_RS08960 or UC509_RS01835 or UC509_RS01840 or UC509_RS11575 or UC509_RS01820 or UC509_RS02660 or UC509_RS08955 or UC509_RS01825 | -
GLYASPabc: Glycyl-L-aspartate transport via ABC system | ATP [cytoplasm] + Glycyl-L-aspartate [extracellular] + H2O [cytoplasm] → ADP [cytoplasm] + Glycyl-L-aspartate [cytoplasm] + H+ [cytoplasm] + phosphate [cytoplasm] | several | - | UC509_RS11560 or UC509_RS08970 or UC509_RS01845 or UC509_RS11570 or UC509_RS08960 or UC509_RS01835 or UC509_RS01840 or UC509_RS01820 or UC509_RS11575 or UC509_RS02660 or UC509_RS01825 or UC509_RS08955 | -
GLYC3Pt: glycerol-3-phosphate transport in via proton symport | Glycerol 3-phosphate [extracellular] + H+ [extracellular] ⇌ Glycerol 3-phosphate [cytoplasm] + H+ [cytoplasm] | several | - | UC509_RS02850 | -
GLYCt: Glycerol Transport via Channel | Glycerol [cytoplasm] ⇌ Glycerol [extracellular] | several | - | UC509_RS10130 or UC509_RS07810 or UC509_RS01280 | -
GLYGLNabc: Glycyl-L-glutamine transport via ABC system | ATP [cytoplasm] + Glycyl-L-glutamine [extracellular] + H2O [cytoplasm] → ADP [cytoplasm] + Glycyl-L-glutamine [cytoplasm] + H+ [cytoplasm] + phosphate [cytoplasm] | several | - | UC509_RS08970 or UC509_RS01845 or UC509_RS11560 or UC509_RS08960 or UC509_RS11570 or UC509_RS01835 or UC509_RS01840 or UC509_RS01820 or UC509_RS11575 or UC509_RS02660 or UC509_RS01825 or UC509_RS08955 | -
GLYGLUabc: Glycyl-L-glutamate transport via ABC system | ATP [cytoplasm] + Glycyl-L-glutamate [extracellular] + H2O [cytoplasm] → ADP [cytoplasm] + Glycyl-L-glutamate [cytoplasm] + H+ [cytoplasm] + phosphate [cytoplasm] | several | - | UC509_RS08970 or UC509_RS01845 or UC509_RS11560 or UC509_RS11570 or UC509_RS08960 or UC509_RS01835 or UC509_RS01840 or UC509_RS02660 or UC509_RS08955 or UC509_RS01825 or UC509_RS11575 or UC509_RS01820 | -
GLYLEUPEPT1tc: Transport of Glycylleucine by the Apical Pept1 Amino Acid Transporters | Glycylleucine [extracellular] + H+ [extracellular] → Glycylleucine [cytoplasm] + H+ [cytoplasm] | several | - | UC509_RS11560 or UC509_RS08970 or UC509_RS01845 or UC509_RS01835 or UC509_RS08960 or UC509_RS11570 or UC509_RS01840 or UC509_RS02660 or UC509_RS08955 or UC509_RS01825 or UC509_RS11575 or UC509_RS01820 | -
GLYLEUHYDROc: Hydrolysis of Glycylleucine | Glycylleucine + H2O ⇌ Glycine + L-leucine | cytoplasm | 3.4.11.2 | UC509_RS03135 or UC509_RS03475 | -
GLYPROPRO1c: Hydrolysis of Prolylglycine | Glycylproline + H2O ⇌ Glycine + L-proline | cytoplasm | 3.4.13.18 | UC509_RS03135 or UC509_RS03475 | -
GLYt2r: Glycine Reversible Transport via Proton Symport | Glycine [extracellular] + H+ [extracellular] ⇌ Glycine [cytoplasm] + H+ [cytoplasm] | several | - | 1111678.3.1881_7.peg or 1111678.3.873_7.peg | -
GLYMETabc: Glycyl-L-methionine transport via ABC system | ATP [cytoplasm] + Glycyl-L-methionine [extracellular] + H2O [cytoplasm] → ADP [cytoplasm] + Glycyl-L-methionine [cytoplasm] + H+ [cytoplasm] + phosphate [cytoplasm] | several | - | UC509_RS11560 or UC509_RS08970 or UC509_RS01845 or UC509_RS01835 or UC509_RS08960 or UC509_RS11570 or UC509_RS01840 or UC509_RS01820 or UC509_RS11575 or UC509_RS02660 or UC509_RS01825 or UC509_RS08955 | -
GLYPHEabc: Glycyl-L-phenylalanine transport via ABC system | ATP [cytoplasm] + Glycylphenylalanine [extracellular] + H2O [cytoplasm] → ADP [cytoplasm] + Glycylphenylalanine [cytoplasm] + H+ [cytoplasm] + phosphate [cytoplasm] | several | - | UC509_RS01845 or UC509_RS08970 or UC509_RS11560 or UC509_RS11570 or UC509_RS08960 or UC509_RS01835 or UC509_RS01840 or UC509_RS01820 or UC509_RS11575 or UC509_RS01825 or UC509_RS08955 or UC509_RS02660 | -
GLYPROabc: Glycyl-L-proline transport via ABC system | ATP [cytoplasm] + Glycylproline [extracellular] + H2O [cytoplasm] → ADP [cytoplasm] + Glycylproline [cytoplasm] + H+ [cytoplasm] + phosphate [cytoplasm] | several | - | UC509_RS11560 or UC509_RS01845 or UC509_RS08970 or UC509_RS01835 or UC509_RS08960 or UC509_RS11570 or UC509_RS01840 or UC509_RS01825 or UC509_RS08955 or UC509_RS02660 or UC509_RS01820 or UC509_RS11575 | -
H2Ot: H2O Transport via Diffusion | H2O [extracellular] ⇌ H2O [cytoplasm] | several | - | - | -
HG2abc: Mercury (Hg+2) ABC transporter | ATP [cytoplasm] + H2O [cytoplasm] + Hg2+ [cytoplasm] → ADP [cytoplasm] + H+ [cytoplasm] + Hg2+ [extracellular] + phosphate [cytoplasm] | several | - | UC509_RS00395 or UC509_RS05040 | -
HISCAT1: Transport of L-Histidine by Y+ Transporter | L-histidine [cytoplasm] ⇌ L-histidine [extracellular] | several | - | 1111678.3.386_16.peg or 1111678.3.387_16.peg | -
HYXNt: Hypoxanthine Transport | Hypoxanthine [extracellular] ⇌ Hypoxanthine [cytoplasm] | several | - | UC509_RS08385 | -
ILEt4: Transport of L-Isoleucine  via Sodium Symport | L-isoleucine [extracellular] + Sodium [extracellular] → L-isoleucine [cytoplasm] + Sodium [cytoplasm] | several | - | 1111678.3.710_27.peg | -
ISNZDabc: Isoniazid ABC transporter | ATP [cytoplasm] + H2O [cytoplasm] + Isoniazid [extracellular] → ADP [cytoplasm] + H+ [cytoplasm] + Isoniazid [cytoplasm] + phosphate [cytoplasm] | several | - | 1111678.3.550_52.peg | -
ISNZDp: Isoniazid permease | Isoniazid [extracellular] ⇌ Isoniazid [cytoplasm] | several | - | - | -
LEUt4: Transport of L-Leucine via Sodium Symport | L-leucine [extracellular] + Sodium [extracellular] → L-leucine [cytoplasm] + Sodium [cytoplasm] | several | - | 1111678.3.710_27.peg | -
L_LACt2r: L-Lactate Reversible Transport via Proton Symport | H+ [extracellular] + L-lactate [extracellular] ⇌ H+ [cytoplasm] + L-lactate [cytoplasm] | several | - | - | -
METALAabc: L-methionyl-L-alanine transport via ABC system | ATP [cytoplasm] + H2O [cytoplasm] + L-methionyl-L-alanine [extracellular] → ADP [cytoplasm] + H+ [cytoplasm] + L-methionyl-L-alanine [cytoplasm] + phosphate [cytoplasm] | several | - | UC509_RS08970 or UC509_RS01845 or UC509_RS11560 or UC509_RS08960 or UC509_RS11570 or UC509_RS01835 or UC509_RS01840 or UC509_RS11575 or UC509_RS01820 or UC509_RS02660 or UC509_RS08955 or UC509_RS01825 | -
MK8t: Menaquinone Secretion/ Uptake (Menaquinone 8) | Menaquinone 8 [cytoplasm] ⇌ Menaquinone 8 [extracellular] | several | - | - | -
MQN7te: Menaquinone 7 secretion | Menaquinone 7 [cytoplasm] → Menaquinone 7 [extracellular] | several | - | - | -
MTHFTe: Transport of Thf, Extracellular | 5-Methyltetrahydrofolate [cytoplasm] → 5-Methyltetrahydrofolate [extracellular] | several | - | - | -
NACabc: Nicotinic acid transport in via ABC transporter | ATP [cytoplasm] + H2O [cytoplasm] + Nicotinate [extracellular] → ADP [cytoplasm] + H+ [cytoplasm] + Nicotinate [cytoplasm] + phosphate [cytoplasm] | several | - | 1111678.3.1240.peg | -
NAt3_1: Sodium Proton Antiporter (H:Na Is 1:1) | H+ [extracellular] + Sodium [cytoplasm] ⇌ H+ [cytoplasm] + Sodium [extracellular] | several | - | UC509_RS02030 or UC509_RS09495 or ((UC509_RS09495 or UC509_RS02030) and unknown gene) | -
NH4tb: Transport of Ammonium ion | Ammonium [extracellular] ⇌ Ammonium [cytoplasm] | several | 3.2.1.18 | - | -
NMNP: NMN permease | NMN [extracellular] → NMN [cytoplasm] | several | - | 1111678.3.905_8.peg or 1111678.3.965_8.peg | -
O2t5i: O2 transport in via diffusion | O2 [extracellular] → O2 [cytoplasm] | several | - | - | -
PBt: Lead (Pb+2) ABC transporter | ATP [cytoplasm] + H2O [cytoplasm] + Lead [cytoplasm] → ADP [cytoplasm] + H+ [cytoplasm] + Lead [extracellular] + phosphate [cytoplasm] | several | - | UC509_RS00395 or UC509_RS05040 | -
PNTOabc: Pantothenate transport via ECF transporter | ATP [cytoplasm] + H2O [cytoplasm] + (R)-Pantothenate [extracellular] → ADP [cytoplasm] + H+ [cytoplasm] + phosphate [cytoplasm] + (R)-Pantothenate [cytoplasm] | several | - | 1111678.3.602.peg | -
PYDAMabc: Pyridoxamine transport via ECF transporter | ATP [cytoplasm] + H2O [cytoplasm] + Pyridoxamine [extracellular] → ADP [cytoplasm] + H+ [cytoplasm] + phosphate [cytoplasm] + Pyridoxamine [cytoplasm] | several | - | - | -
PYDXNabc: Pyridoxine transport via ECF transporter | ATP [cytoplasm] + H2O [cytoplasm] + Pyridoxine [extracellular] → ADP [cytoplasm] + H+ [cytoplasm] + phosphate [cytoplasm] + Pyridoxine [cytoplasm] | several | - | 1111678.3.514_18.peg | -
PYDXabc: Pyridoxal transport via ECF transporter | ATP [cytoplasm] + H2O [cytoplasm] + Pyridoxal [extracellular] → ADP [cytoplasm] + H+ [cytoplasm] + phosphate [cytoplasm] + Pyridoxal [cytoplasm] | several | - | - | -
Q8abc: Ubiquinone-8 uptake via ABC transporter | ATP [cytoplasm] + H2O [cytoplasm] + Ubiquinone-8 [extracellular] → ADP [cytoplasm] + H+ [cytoplasm] + phosphate [cytoplasm] + Ubiquinone-8 [cytoplasm] | several | - | - | -
RIBABCte: D-ribose transport out via ABC system | ATP [cytoplasm] + H2O [cytoplasm] + D-ribose [cytoplasm] → ADP [cytoplasm] + H+ [cytoplasm] + phosphate [cytoplasm] + D-ribose [extracellular] | several | - | unknown gene and UC509_RS07925 and unknown genes | -
RIBFLVt2r: riboflavin transport in via proton symport reversible | H+ [extracellular] + Riboflavin [extracellular] ⇌ H+ [cytoplasm] + Riboflavin [cytoplasm] | several | - | UC509_RS06440 | -
RIBFLVt3: Riboflavin Transport (ATP Dependent) | ATP [cytoplasm] + H2O [cytoplasm] + Riboflavin [extracellular] → ADP [cytoplasm] + H+ [cytoplasm] + phosphate [cytoplasm] + Riboflavin [cytoplasm] | several | - | 1111678.3.1360.peg | -
SUCCt2r: succinate transport via proton symport | H+ [extracellular] + Succinate [extracellular] ⇌ H+ [cytoplasm] + Succinate [cytoplasm] | several | - | - | -
THFte: Tetrahydrofolate secretion | 5,6,7,8-Tetrahydrofolate [cytoplasm] → 5,6,7,8-Tetrahydrofolate [extracellular] | several | - | - | -
VALt4: L-Valine Transport in via Sodium Symport | Sodium [extracellular] + L-valine [extracellular] → Sodium [cytoplasm] + L-valine [cytoplasm] | several | - | 1111678.3.710_27.peg | -
XYLOTTRabc: Xylotetraose transport via ABC system | ATP [cytoplasm] + H2O [cytoplasm] + Xylooligosaccharide, xylotetraose [extracellular] → ADP [cytoplasm] + H+ [cytoplasm] + phosphate [cytoplasm] + Xylooligosaccharide, xylotetraose [cytoplasm] | several | - | - | -
r2137: Major Facilitator(MFS) TCDB:2.A.1.14.6 | Chloride [extracellular] ⇌ Chloride [cytoplasm] | several | - | UC509_RS05470 | -
r2471: Major Facilitator (Mfs) Tcdb:2.A.18.8.1 | H+ [extracellular] + L-serine [extracellular] → H+ [cytoplasm] + L-serine [cytoplasm] | several | - | 1111678.3.1881_13.peg or 1111678.3.873_13.peg | -
t7ACZP: 7-Aminoclonazepam transport, reversible, hypothetical reaction | 7-Aminoclonazepam [extracellular] ⇌ 7-Aminoclonazepam [cytoplasm] | several | - | - | -
tANZP: 7-Amino Nitrozepam transport, reversible, hypothetical reaction | 7-Amino Nitrozepam [extracellular] ⇌ 7-Amino Nitrozepam [cytoplasm] | several | - | - | -
tCAP: Chloramphenicol transport, reversible, hypothetical reaction | Chloramphenicol [extracellular] ⇌ Chloramphenicol [cytoplasm] | several | - | - | -
tCZP: Clonazepam transport, reversible, hypothetical reaction | Clonazepam [extracellular] ⇌ Clonazepam [cytoplasm] | several | - | - | -
tNCAP: Nitrosochloramphenicol transport, reversible, hypothetical reaction | Nitrosochloramphenicol [extracellular] ⇌ Nitrosochloramphenicol [cytoplasm] | several | - | - | -
tNZP: Nitrazepam transport, reversible, hypothetical reaction | Nitrazepam, Benzalin, Neozepam [extracellular] ⇌ Nitrazepam, Benzalin, Neozepam [cytoplasm] | several | - | - | -